A KEGG organism pathway
Organism: Listeria monocytogenes Lm60 (serotype 1/2a) (Prokaryotes > Bacteria > Bacilli > Listeria)
Derived from the reference map by orthology, which does not show that the pathway is active here.

[Reaction sequence 1 (genes listed for only part of it)]
(1) 3-Phospho-D-glycerate => 3-Phosphonooxypyruvate. 3-Phospho-D-glycerate + NAD+ <=> 3-Phosphonooxypyruvate + NADH + H+ (R01513, EC 1.1.1.95). Catalysed by D-3-phosphoglycerate dehydrogenase / 2-oxoglutarate reductase: IJ09_10575.
(2) 3-Phosphonooxypyruvate => O-Phospho-L-serine. O-Phospho-L-serine + 2-Oxoglutarate <=> 3-Phosphonooxypyruvate + L-Glutamate (R04173, EC 2.6.1.52). Catalysed by phosphoserine aminotransferase: IJ09_10570.
(3) O-Phospho-L-serine => L-Serine. Reaction R00582. No gene is listed for this step.

[Reaction sequence 2 (genes listed for only part of it)]
(1) D-Ribulose 5-phosphate + Formaldehyde => D-arabino-Hex-3-ulose 6-phosphate. Reaction R05338. No gene is listed for this step.
(2) D-arabino-Hex-3-ulose 6-phosphate => D-Fructose 6-phosphate. Reaction R05339. No gene is listed for this step.
(3) D-Fructose 6-phosphate => D-Fructose 1,6-bisphosphate. ATP + D-Fructose 6-phosphate <=> ADP + D-Fructose 1,6-bisphosphate (R00756, EC 2.7.1.11). Catalysed by 6-phosphofructokinase 1: IJ09_02135.
(4) D-Fructose 1,6-bisphosphate <=> D-Glyceraldehyde 3-phosphate. D-Fructose 1,6-bisphosphate <=> Glycerone phosphate + D-Glyceraldehyde 3-phosphate (R01068, EC 4.1.2.13). Catalysed by fructose-bisphosphate aldolase, class II: IJ09_08520, IJ09_14240, IJ09_14245.

[Further reactions]
  Glycine => L-Serine. 5,10-Methylenetetrahydrofolate + Glycine + H2O <=> Tetrahydrofolate + L-Serine (R00945, EC 2.1.2.1). Catalysed by glycine hydroxymethyltransferase: IJ09_12105.
  2-Phospho-D-glycerate <=> Phosphoenolpyruvate. 2-Phospho-D-glycerate <=> Phosphoenolpyruvate + H2O (R00658, EC 4.2.1.11). Catalysed by enolase 1/2/3: eno (IJ09_12535).
  Acetate <=> Acetyl phosphate. ATP + Acetate <=> ADP + Acetyl phosphate (R00315, EC 2.7.2.1). Catalysed by acetate kinase: IJ09_02085, IJ09_04495.
  Acetyl phosphate <=> Acetyl-CoA. Acetyl-CoA + Orthophosphate <=> CoA + Acetyl phosphate (R00230, EC 2.3.1.8). Catalysed by phosphate acetyltransferase: eutD (IJ09_14425).
  Acetate <=> Acetyl-CoA. ATP + Acetate + CoA <=> AMP + Diphosphate + Acetyl-CoA (R00235, EC 6.2.1.1). Catalysed by acetyl-CoA synthetase: IJ09_11105.
  D-Fructose 1,6-bisphosphate => D-Fructose 6-phosphate. D-Fructose 1,6-bisphosphate + H2O <=> D-Fructose 6-phosphate + Orthophosphate (R00762, EC 3.1.3.11). Catalysed by fructose-1,6-bisphosphatase III: IJ09_06180.
  L-Serine => 5,10-Methylenetetrahydromethanopterin. L-Serine + 5,6,7,8-Tetrahydromethanopterin <=> 5,10-Methylenetetrahydromethanopterin + Glycine + H2O (R09099, EC 2.1.2.1). Catalysed by glycine hydroxymethyltransferase: IJ09_12105.
  2-Phospho-D-glycerate <=> 3-Phospho-D-glycerate (R01518, EC 5.4.2.11, 5.4.2.12). Catalysed by 2,3-bisphosphoglycerate-dependent phosphoglycerate mutase: gpmA (IJ09_13885); 2,3-bisphosphoglycerate-independent phosphoglycerate mutase: IJ09_12530.
  Formate => CO2. Formate + NAD+ <=> H+ + CO2 + NADH (R00519, EC 1.17.1.9). Catalysed by formate dehydrogenase major subunit: IJ09_11855.

Name of this pathway: Methane metabolism - Listeria monocytogenes Lm60 (serotype 1/2a)
KEGG pathway lmom00680
Class: Metabolism > Energy metabolism
